A KEGG organism pathway
Organism: Brettanomyces nanus (Eukaryotes > Fungi > Ascomycetes > Pichiomycetes) (part 6 of 7)
The steps and any description are KEGG's general ones. This genome's genes are matched to them by orthology.

Further reactions
1-Phosphatidyl-D-myo-inositol <=> 1-Phosphatidyl-1D-myo-inositol 3-phosphate. ATP + 1-Phosphatidyl-D-myo-inositol <=> ADP + 1-Phosphatidyl-1D-myo-inositol 3-phosphate (R03362, EC 2.7.1.137). Catalysed by phosphatidylinositol 3-kinase: FOA43_001896.
1-Phosphatidyl-D-myo-inositol <=> 1-Phosphatidyl-1D-myo-inositol 3-phosphate. 1-Phosphatidyl-1D-myo-inositol 3-phosphate + H2O <=> 1-Phosphatidyl-D-myo-inositol + Orthophosphate (R03363, EC 3.1.3.67). Catalysed by phosphatidylinositol-3,4,5-trisphosphate 3-phosphatase and dual-specificity protein phosphatase PTEN: FOA43_004118.
1-Phosphatidyl-D-myo-inositol <=> 1-Phosphatidyl-1D-myo-inositol 4-phosphate. 1-Phosphatidyl-1D-myo-inositol 4-phosphate + H2O <=> 1-Phosphatidyl-D-myo-inositol + Orthophosphate (R11680, EC 3.1.3.-). Catalysed by phosphatidylinositol 4-phosphatase: FOA43_001342.
1-Phosphatidyl-1D-myo-inositol 4-phosphate <=> 1-Phosphatidyl-D-myo-inositol 4,5-bisphosphate. 1-Phosphatidyl-D-myo-inositol 4,5-bisphosphate + H2O <=> 1-Phosphatidyl-1D-myo-inositol 4-phosphate + Orthophosphate (R04404, EC 3.1.3.36). Catalysed by synaptojanin: FOA43_000960, FOA43_002829.
(GlcN)1 (Ino-P)1 <=> 6-(alpha-D-glucosaminyl)-1D-myo-inositol. G00144 + H2O <=> 6-(alpha-D-glucosaminyl)-1D-myo-inositol + Phosphatidate (R06623, EC 3.1.4.50). Catalysed by glycosylphosphatidylinositol phospholipase D: FOA43_004168.
(GlcN)1 (Ino(acyl)-P)1 (Man)4 (EtN)1 (P)1 <=> (GlcN)1 (Ino(acyl)-P)1 (Man)4 (EtN)2 (P)2. Phosphatidylethanolamine + G00140 <=> 1,2-Diacyl-sn-glycerol + G00141 (R05923, EC 2.7.-.-). Catalysed by GPI ethanolamine phosphate transferase 3 subunit O: FOA43_001909.
(GlcN)1 (Ino(acyl)-P)1 (Man)4 (EtN)2 (P)2 <=> (GlcN)1 (Ino(acyl)-P)1 (Man)4 (EtN)3 (P)3. Phosphatidylethanolamine + G00141 <=> 1,2-Diacyl-sn-glycerol + G00151 (R05924, EC 2.7.-.-). Catalysed by ethanolamine phosphate transferase 2 subunit G: FOA43_002474.
Menaquinone <=> Menaquinol. Menaquinone + H+ + NADH <=> Menaquinol + NAD+ (R02964, EC 1.6.5.2). Catalysed by NAD(P)H dehydrogenase (quinone): PST2_1 (FOA43_003319), FOA43_004428, PST2_2 (FOA43_004429).
2-Polyprenyl-6-methoxyphenol <=> 2-Polyprenyl-6-methoxy-1,4-benzoquinone. 2-Polyprenyl-6-methoxyphenol + Oxygen <=> 2-Polyprenyl-6-methoxy-1,4-benzoquinone + H2O (R08773, EC 1.14.13.-). Catalysed by 4-hydroxy-3-polyprenylbenzoate 5-hydroxylase / 2-methoxy-6-polyprenylphenol 4-hydroxylase: FOA43_004473.
2-Polyprenyl-6-methoxy-1,4-benzoquinone <=> 2-Polyprenyl-3-methyl-6-methoxy-1,4-benzoquinone. 2-Polyprenyl-6-methoxy-1,4-benzoquinone + S-Adenosyl-L-methionine <=> 2-Polyprenyl-3-methyl-6-methoxy-1,4-benzoquinone + S-Adenosyl-L-homocysteine (R08774). Catalysed by 2-methoxy-6-polyprenyl-1,4-benzoquinol methylase: COQ5.
2-Polyprenyl-3-methyl-6-methoxy-1,4-benzoquinone <=> 2-Polyprenyl-3-methyl-5-hydroxy-6-methoxy-1,4-benzoquinone. 2-Polyprenyl-3-methyl-6-methoxy-1,4-benzoquinone + Reduced acceptor + Oxygen <=> 2-Polyprenyl-3-methyl-5-hydroxy-6-methoxy-1,4-benzoquinone + Acceptor + H2O (R08775, EC 1.14.13.-). Catalysed by 3-demethoxyubiquinol 3-hydroxylase: FOA43_002058.
L-Homocysteine <=> L-Methionine. S-Methyl-L-methionine + L-Homocysteine <=> 2 L-Methionine (R11063, EC 2.1.1.10). Catalysed by homocysteine S-methyltransferase: FOA43_004219.
Sucrose <=> D-Glucose + D-Fructose. Sucrose + H2O <=> D-Fructose + D-Glucose (R00801, EC 3.2.1.10). Catalysed by oligo-1,6-glucosidase: IMA3_1, IMA3_2, IMA3_3.
alpha,alpha-Trehalose <=> D-Glucose. alpha,alpha-Trehalose + H2O <=> 2 D-Glucose (R00010, EC 3.2.1.28). Catalysed by alpha,alpha-trehalase: NTH1 (FOA43_001382).
UDP-glucose <=> alpha,alpha'-Trehalose 6-phosphate. UDP-glucose + alpha-D-Glucose 6-phosphate <=> UDP + alpha,alpha'-Trehalose 6-phosphate (R02737, EC 2.4.1.15). Catalysed by trehalose 6-phosphate synthase: TPS1 (FOA43_000304); trehalose 6-phosphate synthase/phosphatase: FOA43_000424.
alpha,alpha'-Trehalose 6-phosphate <=> alpha,alpha-Trehalose. alpha,alpha'-Trehalose 6-phosphate + H2O <=> alpha,alpha-Trehalose + Orthophosphate (R02778, EC 3.1.3.12). Catalysed by trehalose 6-phosphate synthase/phosphatase: FOA43_000424.
Cellobiose <=> D-Glucose. Cellobiose + H2O <=> 2 D-Glucose (R00306, EC 3.2.1.21). Catalysed by beta-glucosidase: FOA43_000830, FOA43_001954, FOA43_002376, FOA43_002638, FOA43_002643, FOA43_002656, FOA43_004628.
Cellodextrin <=> Cellobiose. Cellodextrin + (n-2) H2O <=> (n-2) D-Glucose + Cellobiose (R02887, EC 3.2.1.21). Catalysed by beta-glucosidase: FOA43_000830, FOA43_001954, FOA43_002376, FOA43_002638, FOA43_002643, FOA43_002656, FOA43_004628.
UDP-glucose <=> 1,3-beta-D-Glucan. UDP-glucose + 1,3-beta-D-Glucan <=> UDP + 1,3-beta-D-Glucan (R03118, EC 2.4.1.34). Catalysed by 1,3-beta-glucan synthase: FOA43_001917, GSC2 (FOA43_002204), FOA43_004164, FOA43_004165.
1,3-beta-D-Glucan <=> D-Glucose. 1,3-beta-D-Glucan + H2O <=> D-Glucose + 1,3-beta-D-Glucan (R00308, EC 3.2.1.58). Catalysed by glucan 1,3-beta-glucosidase: FOA43_001203, FOA43_003327, BGL2 (FOA43_004064).
beta-D-Glucoside <=> D-Glucose. beta-D-Glucoside + H2O <=> D-Glucose + ROH (R03527, EC 3.2.1.21). Catalysed by beta-glucosidase: FOA43_000830, FOA43_001954, FOA43_002376, FOA43_002638, FOA43_002643, FOA43_002656, FOA43_004628.
D-Glucuronolactone <=> D-Glucarate. D-Glucuronolactone + NAD+ + 2 H2O <=> D-Glucarate + NADH + H+ (R02957, EC 1.2.1.3). Catalysed by aldehyde dehydrogenase (NAD+): FOA43_000389, FOA43_001185, FOA43_001480, FOA43_001655, FOA43_001997, ALD4.
O-Succinyl-L-homoserine <=> 2-Oxobutanoate. O-Succinyl-L-homoserine + H2O <=> 2-Oxobutanoate + Succinate + Ammonia (R00999, EC 2.5.1.48). Catalysed by cystathionine gamma-synthase: FOA43_002910.
O-Succinyl-L-homoserine <=> L-Homocysteine. O-Succinyl-L-homoserine + Hydrogen sulfide <=> L-Homocysteine + Succinate (R01288, EC 2.5.1.48). Catalysed by cystathionine gamma-synthase: FOA43_002910.
Indole-3-acetaldehyde <=> Indole-3-acetate. Indole-3-acetaldehyde + NAD+ + H2O <=> Indole-3-acetate + NADH + H+ (R02678, EC 1.2.1.3). Catalysed by aldehyde dehydrogenase (NAD+): FOA43_000389, FOA43_001185, FOA43_001480, FOA43_001655, FOA43_001997, ALD4.
(Indol-3-yl)acetamide <=> Indole-3-acetate. (Indol-3-yl)acetamide + H2O <=> Indole-3-acetate + Ammonia (R03096, EC 3.5.1.4). Catalysed by amidase: FOA43_000386, FOA43_001877, FOA43_003233, FOA43_003604.
L-Formylkynurenine <=> Formylanthranilate. L-Formylkynurenine + H2O <=> Formylanthranilate + L-Alanine (R03936, EC 3.7.1.3). Catalysed by kynureninase: FOA43_002336.
Formylanthranilate <=> Anthranilate. Formylanthranilate + H2O <=> Formate + Anthranilate (R00988, EC 3.5.1.9). Catalysed by kynurenine formamidase: FOA43_003411.
Anthranilate <=> L-Kynurenine. L-Kynurenine + H2O <=> Anthranilate + L-Alanine (R00987, EC 3.7.1.3). Catalysed by kynureninase: FOA43_002336.
L-Kynurenine <=> 4-(2-Aminophenyl)-2,4-dioxobutanoate. L-Kynurenine + 2-Oxoglutarate <=> 4-(2-Aminophenyl)-2,4-dioxobutanoate + L-Glutamate (R01956, EC 2.6.1.7). Catalysed by kynurenine aminotransferase: FOA43_001610.
3-Hydroxyanthranilate <=> Cinnavalininate. 2 3-Hydroxyanthranilate + 4 Oxygen <=> Cinnavalininate + 2 Superoxide + 2 Hydrogen peroxide + 2 H+ (R02670, EC 1.11.1.6). Catalysed by catalase: PXP9.
Nicotinate D-ribonucleotide <=> Nicotinate. Nicotinate D-ribonucleotide + Diphosphate + ADP + Orthophosphate <=> Nicotinate + 5-Phospho-alpha-D-ribose 1-diphosphate + ATP + H2O + H+ (R01724, EC 6.3.4.21). Catalysed by nicotinate phosphoribosyltransferase: FOA43_003268.
Nicotinate <=> Nicotinamide. Nicotinamide + H2O <=> Nicotinate + Ammonia (R01268, EC 3.5.1.19). Catalysed by nicotinamidase: FOA43_004158.
Nicotinate D-ribonucleotide <=> Deamino-NAD+. Deamino-NAD+ + H2O <=> AMP + Nicotinate D-ribonucleotide (R03004, EC 3.6.1.22). Catalysed by NAD+ diphosphatase: FOA43_002002.
Nicotinate D-ribonucleotide <=> Nicotinate D-ribonucleoside. Nicotinate D-ribonucleotide + H2O <=> Nicotinate D-ribonucleoside + Orthophosphate (R03346, EC 3.1.3.-). Catalysed by IMP and pyridine-specific 5'-nucleotidase: FOA43_001352.
Nicotinate D-ribonucleoside <=> Nicotinate. Nicotinate D-ribonucleoside + Orthophosphate <=> Nicotinate + alpha-D-Ribose 1-phosphate + H+ (R02295, EC 2.4.2.1). Catalysed by purine-nucleoside phosphorylase: FOA43_001833.
Nicotinate D-ribonucleotide <=> Nicotinate D-ribonucleoside. Nicotinate D-ribonucleotide + ADP <=> Nicotinate D-ribonucleoside + ATP (R03347, EC 2.7.1.173). Catalysed by nicotinamide/nicotinate riboside kinase: FOA43_003617.
NAD+ <=> NADP+. ATP + NAD+ <=> ADP + NADP+ (R00104, EC 2.7.1.23). Catalysed by NAD+ kinase: FOA43_003363.
NAD+ <=> Nicotinamide. NAD+ + Histone N6-acetyl-L-lysine + H2O <=> Nicotinamide + Histone-L-lysine + O-Acetyl-ADP-ribose + H+ (R10633, EC 2.3.1.286). Catalysed by NAD-dependent protein deacetylase SIR2: FOA43_001692, FOA43_001720, FOA43_002495; NAD-dependent protein deacetylase sirtuin 5: FOA43_001576.
NAD+ <=> Nicotinamide. NAD+ + Protein N6-acetyl-L-lysine + H2O <=> Nicotinamide + Protein lysine + O-Acetyl-ADP-ribose + H+ (R10634, EC 2.3.1.286). Catalysed by NAD-dependent protein deacetylase SIR2: FOA43_001692, FOA43_001720, FOA43_002495; NAD-dependent protein deacetylase sirtuin 5: FOA43_001576.
dGDP <=> dGTP. dGTP + Pyruvate <=> dGDP + Phosphoenolpyruvate (R01858, EC 2.7.1.40). Catalysed by pyruvate kinase: PYK1.
dGDP <=> dGMP. ATP + dGMP <=> ADP + dGDP (R02090, EC 2.7.4.8). Catalysed by guanylate kinase: GUK1.
dCDP <=> dCMP. ATP + dCMP <=> ADP + dCDP (R01665, EC 2.7.4.14). Catalysed by UMP-CMP kinase: URA6.
4-Guanidinobutanamide <=> 4-Guanidinobutanoate. 4-Guanidinobutanamide + H2O <=> 4-Guanidinobutanoate + Ammonia (R03180, EC 3.5.1.4). Catalysed by amidase: FOA43_000386, FOA43_001877, FOA43_003233, FOA43_003604.
D-Arginine <=> 5-Guanidino-2-oxopentanoate. D-Arginine + H2O + Oxygen <=> 5-Guanidino-2-oxopentanoate + Ammonia + Hydrogen peroxide (R02923, EC 1.4.3.3). Catalysed by D-amino-acid oxidase: FOA43_002525, FOA43_002526, FOA43_004751.
Pyridoxal phosphate <=> Pyridoxamine phosphate. Pyridoxamine phosphate + H2O + Oxygen <=> Pyridoxal phosphate + Ammonia + Hydrogen peroxide (R00277, EC 1.4.3.5). Catalysed by pyridoxamine 5'-phosphate oxidase: PDX3.
Pyridoxamine phosphate <=> Pyridoxamine. ATP + Pyridoxamine <=> ADP + Pyridoxamine phosphate (R02493, EC 2.7.1.35). Catalysed by pyridoxine kinase: FOA43_000397, FOA43_003594.
D-Gluconic acid <=> 6-Phospho-D-gluconate. ATP + D-Gluconic acid <=> ADP + 6-Phospho-D-gluconate (R01737, EC 2.7.1.12). Catalysed by gluconokinase: FOA43_000268.
O-Phospho-L-serine <=> L-Cysteine. O-Phospho-L-serine + Hydrogen sulfide <=> L-Cysteine + Orthophosphate (R07274, EC 2.5.1.47). Catalysed by cysteine synthase: MCY1, FOA43_003124, FOA43_003197.
Thiamine <=> 5-(2-Hydroxyethyl)-4-methylthiazole + 4-Amino-5-hydroxymethyl-2-methylpyrimidine. Thiamine + H2O <=> 4-Amino-5-hydroxymethyl-2-methylpyrimidine + 5-(2-Hydroxyethyl)-4-methylthiazole + H+ (R02133, EC 3.5.99.2). Catalysed by hydroxymethylpyrimidine/phosphomethylpyrimidine kinase / thiaminase: FOA43_001759, FOA43_003954.
4-Amino-5-aminomethyl-2-methylpyrimidine <=> 4-Amino-5-hydroxymethyl-2-methylpyrimidine. 4-Amino-5-aminomethyl-2-methylpyrimidine + H2O <=> 4-Amino-5-hydroxymethyl-2-methylpyrimidine + Ammonia (R09993, EC 3.5.99.2). Catalysed by hydroxymethylpyrimidine/phosphomethylpyrimidine kinase / thiaminase: FOA43_001759, FOA43_003954.
Estrone <=> Estradiol-17beta. Estradiol-17beta + NAD+ <=> Estrone + NADH + H+ (R02352, EC 1.1.1.62). Catalysed by 17beta-estradiol 17-dehydrogenase / very-long-chain 3-oxoacyl-CoA reductase: FOA43_004091.
Estriol <=> 16alpha-Hydroxyestrone. Estriol + NAD+ <=> 16alpha-Hydroxyestrone + NADH + H+ (R04681, EC 1.1.1.62). Catalysed by 17beta-estradiol 17-dehydrogenase / very-long-chain 3-oxoacyl-CoA reductase: FOA43_004091.
Estriol <=> 16alpha-Hydroxyestrone. Estriol + NADP+ <=> 16alpha-Hydroxyestrone + NADPH + H+ (R04682, EC 1.1.1.62). Catalysed by 17beta-estradiol 17-dehydrogenase / very-long-chain 3-oxoacyl-CoA reductase: FOA43_004091.
Estrone <=> Estradiol-17beta. Estradiol-17beta + NADP+ <=> Estrone + NADPH + H+ (R02353, EC 1.1.1.62). Catalysed by 17beta-estradiol 17-dehydrogenase / very-long-chain 3-oxoacyl-CoA reductase: FOA43_004091.
dTMP <=> dTDP. dTDP + H2O <=> dTMP + Orthophosphate (R02092, EC 3.6.1.5). Catalysed by Golgi apyrase: FOA43_001646, FOA43_002248.
dTDP <=> dTTP. dTTP + H2O <=> dTDP + Orthophosphate (R02095, EC 3.6.1.5). Catalysed by Golgi apyrase: FOA43_001646, FOA43_002248.
Thymidine <=> dTMP. dTMP + H2O <=> Thymidine + Orthophosphate (R01569, EC 3.1.3.89). Catalysed by 5'-deoxynucleotidase: FOA43_001846.
Biotin <=> Biotinyl-5'-AMP. ATP + Biotin <=> Diphosphate + Biotinyl-5'-AMP (R01074, EC 6.3.4.10, 6.3.4.11, 6.3.4.15, 6.3.4.9). Catalysed by biotin---protein ligase: FOA43_002895.
Biotinyl-5'-AMP <=> Holo-[carboxylase]. Biotinyl-5'-AMP + Apo-[carboxylase] <=> AMP + Holo-[carboxylase] (R05145, EC 6.3.4.10, 6.3.4.11, 6.3.4.15, 6.3.4.9). Catalysed by biotin---protein ligase: FOA43_002895.
(S)-Ureidoglycolate <=> Urea. (S)-Ureidoglycolate <=> Glyoxylate + Urea (R00776, EC 4.3.2.3). Catalysed by ureidoglycolate lyase: FOA43_002909.
Urea <=> Urea-1-carboxylate. ATP + Urea + HCO3- <=> ADP + Orthophosphate + Urea-1-carboxylate (R00774, EC 6.3.4.6). Catalysed by urea carboxylase / allophanate hydrolase: DUR1 (FOA43_000511).
Urea-1-carboxylate <=> CO2. Urea-1-carboxylate + H2O <=> 2 CO2 + 2 Ammonia (R00005, EC 3.5.1.54). Catalysed by urea carboxylase / allophanate hydrolase: DUR1.
HCO3- <=> CO2. HCO3- + H+ <=> CO2 + H2O (R10092, EC 4.2.1.1). Catalysed by carbonic anhydrase: FOA43_003266.
Starch <=> alpha-D-Glucose. Starch + H2O <=> D-Glucose + Starch (R01790, EC 3.2.1.3). Catalysed by glucoamylase: FOA43_004167.
S-Adenosyl-L-homocysteine <=> S-Inosyl-L-homocysteine. S-Adenosyl-L-homocysteine + H2O <=> S-Inosyl-L-homocysteine + Ammonia (R00193, EC 3.5.4.28). Catalysed by 5-methylthioadenosine/S-adenosylhomocysteine deaminase: FOA43_000266.
Tetrahydrobiopterin <=> 7,8-Dihydrobiopterin. Tetrahydrobiopterin + NADP+ <=> 7,8-Dihydrobiopterin + NADPH + H+ (R11765, EC 1.5.1.3). Catalysed by dihydrofolate reductase: FOA43_000253.
Naringenin <=> Naringenin 7-O-beta-D-glucoside. Naringenin 7-O-beta-D-glucoside + H2O <=> Naringenin + beta-D-Glucose (R13081, EC 3.2.1.21). Catalysed by beta-glucosidase: FOA43_000830, FOA43_001954, FOA43_002376, FOA43_002638, FOA43_002643, FOA43_002656, FOA43_004628.
Tyramine <=> 4-Hydroxyphenylacetaldehyde. Tyramine + H2O + Oxygen <=> 4-Hydroxyphenylacetaldehyde + Ammonia + Hydrogen peroxide (R02382, EC 1.4.3.21). Catalysed by primary-amine oxidase: FOA43_003998.
Very-long-chain acyl-CoA <=> Very-long-chain trans-2,3-dehydroacyl-CoA. Very-long-chain acyl-CoA + NADP+ <=> Very-long-chain trans-2,3-dehydroacyl-CoA + NADPH + H+ (R10828, EC 1.3.1.93). Catalysed by very-long-chain enoyl-CoA reductase: FOA43_002705.
1,3-Diaminopropane <=> 3-Aminopropanal. 1,3-Diaminopropane + Oxygen + H2O <=> 3-Aminopropanal + Ammonia + Hydrogen peroxide (R03139, EC 1.4.3.21). Catalysed by primary-amine oxidase: FOA43_003998.
(S)-4-Hydroxymandelonitrile <=> Dhurrin. Dhurrin + H2O <=> (S)-4-Hydroxymandelonitrile + beta-D-Glucose (R10035, EC 3.2.1.21). Catalysed by beta-glucosidase: FOA43_000830, FOA43_001954, FOA43_002376, FOA43_002638, FOA43_002643, FOA43_002656, FOA43_004628.
Sphinganine <=> Sphinganine 1-phosphate. ATP + Sphinganine <=> ADP + Sphinganine 1-phosphate (R02976, EC 2.7.1.91). Catalysed by sphingosine kinase: FOA43_000981.
Sphinganine 1-phosphate <=> Ethanolamine phosphate. Sphinganine 1-phosphate <=> Ethanolamine phosphate + Hexadecanal (R02464, EC 4.1.2.27). Catalysed by sphinganine-1-phosphate aldolase: FOA43_003787.
Sphinganine <=> Dihydroceramide. Dihydroceramide + H2O <=> Fatty acid + Sphinganine (R06518, EC 3.5.1.23). Catalysed by dihydroceramidase: FOA43_003922, FOA43_003923.
Dihydroceramide <=> Phytoceramide. Dihydroceramide + 2 Ferrocytochrome b5 + Oxygen + 2 H+ <=> Phytoceramide + 2 Ferricytochrome b5 + H2O (R06526, EC 1.14.18.5). Catalysed by sphinganine C4-monooxygenase: FOA43_001703.
Sphinganine <=> Sphinganine 1-phosphate. Sphinganine 1-phosphate + H2O <=> Sphinganine + Orthophosphate (R06520, EC 3.1.3.4, 3.1.3.-). Catalysed by dihydrosphingosine 1-phosphate phosphatase: FOA43_002339.
Sphinganine <=> Phytosphingosine. Sphinganine + 2 Ferrocytochrome b5 + Oxygen + 2 H+ <=> Phytosphingosine + 2 Ferricytochrome b5 + H2O (R06525, EC 1.14.18.5). Catalysed by sphinganine C4-monooxygenase: FOA43_001703.
Phytosphingosine <=> Phytoceramide. C26-CoA + Phytosphingosine <=> CoA + Phytoceramide (R06527, EC 2.3.1.297). Catalysed by very-long-chain ceramide synthase: FOA43_001111, FOA43_003613.
N-Acylsphingosine <=> Sphingomyelin. Sphingomyelin + H2O <=> N-Acylsphingosine + Choline phosphate (R02541, EC 3.1.4.12). Catalysed by sphingomyelin phosphodiesterase 2: FOA43_004645.
S-(Hydroxymethyl)glutathione <=> S-Formylglutathione. S-(Hydroxymethyl)glutathione + NAD+ <=> S-Formylglutathione + NADH + H+ (R06983, EC 1.1.1.284). Catalysed by S-(hydroxymethyl)glutathione dehydrogenase / alcohol dehydrogenase: FLD1.
S-Formylglutathione <=> Formate. S-Formylglutathione + H2O <=> Formate + Glutathione (R00527, EC 3.1.2.12). Catalysed by S-formylglutathione hydrolase: FOA43_001098.
Dopamine <=> 3,4-Dihydroxyphenylacetaldehyde. Dopamine + H2O + Oxygen <=> 3,4-Dihydroxyphenylacetaldehyde + Ammonia + Hydrogen peroxide (R04300, EC 1.4.3.21). Catalysed by primary-amine oxidase: FOA43_003998.
Dopamine <=> 3-Methoxytyramine. S-Adenosyl-L-methionine + Dopamine <=> S-Adenosyl-L-homocysteine + 3-Methoxytyramine (R04301, EC 2.1.1.6). Catalysed by catechol O-methyltransferase: FOA43_002066.
Homovanillate <=> 3,4-Dihydroxyphenylacetate. S-Adenosyl-L-methionine + 3,4-Dihydroxyphenylacetate <=> S-Adenosyl-L-homocysteine + Homovanillate (R03304, EC 2.1.1.6). Catalysed by catechol O-methyltransferase: FOA43_002066.
5-Oxoproline <=> L-Glutamate. ATP + 5-Oxoproline + 2 H2O <=> ADP + Orthophosphate + L-Glutamate (R00251, EC 3.5.2.9). Catalysed by 5-oxoprolinase (ATP-hydrolysing): FOA43_001521, FOA43_004464.
Propanoate <=> Propanoyl-CoA. ATP + Propanoate + CoA <=> AMP + Diphosphate + Propanoyl-CoA (R00925, EC 6.2.1.1). Catalysed by acetyl-CoA synthetase: ACS2, ACS1_1, ACS1_2.
D-Tagatose 6-phosphate <=> D-Tagatose 1,6-bisphosphate. D-Tagatose 6-phosphate + ATP <=> D-Tagatose 1,6-bisphosphate + ADP (R03236, EC 2.7.1.11). Catalysed by 6-phosphofructokinase 1: PFK2, FOA43_004234.
D-Tagatose 6-phosphate <=> D-Tagatose 1,6-bisphosphate. CTP + D-Tagatose 6-phosphate <=> CDP + D-Tagatose 1,6-bisphosphate (R03237, EC 2.7.1.11). Catalysed by 6-phosphofructokinase 1: PFK2, FOA43_004234.
D-Tagatose 6-phosphate <=> D-Tagatose 1,6-bisphosphate. UTP + D-Tagatose 6-phosphate <=> UDP + D-Tagatose 1,6-bisphosphate (R03238, EC 2.7.1.11). Catalysed by 6-phosphofructokinase 1: PFK2, FOA43_004234.
D-Tagatose 6-phosphate <=> D-Tagatose 1,6-bisphosphate. ITP + D-Tagatose 6-phosphate <=> IDP + D-Tagatose 1,6-bisphosphate (R03239, EC 2.7.1.11). Catalysed by 6-phosphofructokinase 1: PFK2, FOA43_004234.
D-myo-Inositol 1,4,5-trisphosphate <=> 1D-myo-Inositol 1,4-bisphosphate. D-myo-Inositol 1,4,5-trisphosphate + H2O <=> 1D-myo-Inositol 1,4-bisphosphate + Orthophosphate (R03394, EC 3.1.3.56). Catalysed by inositol polyphosphate 5-phosphatase INPP5J/K: FOA43_003781.
D-myo-Inositol 1,4,5-trisphosphate <=> 1D-myo-Inositol 1,4,5,6-tetrakisphosphate. ATP + D-myo-Inositol 1,4,5-trisphosphate <=> ADP + 1D-myo-Inositol 1,4,5,6-tetrakisphosphate (R05800, EC 2.7.1.151). Catalysed by inositol-polyphosphate multikinase: FOA43_003812.
1D-myo-Inositol 1,4,5,6-tetrakisphosphate <=> 1D-myo-Inositol 1,3,4,5,6-pentakisphosphate. ATP + 1D-myo-Inositol 1,4,5,6-tetrakisphosphate <=> ADP + 1D-myo-Inositol 1,3,4,5,6-pentakisphosphate (R05801, EC 2.7.1.151). Catalysed by inositol-polyphosphate multikinase: FOA43_003812.
Glycerone <=> Glycerol. Glycerol + NADP+ <=> Glycerone + NADPH + H+ (R01039, EC 1.1.1.156). Catalysed by glycerol 2-dehydrogenase (NADP+): FOA43_004654.
4-Aminobutyraldehyde <=> 4-Aminobutanoate. 4-Aminobutyraldehyde + NADP+ + H2O <=> 4-Aminobutanoate + NADPH + H+ (R01986, EC 1.2.1.3). Catalysed by aldehyde dehydrogenase (NAD+): FOA43_000389, FOA43_001185, FOA43_001480, FOA43_001655, FOA43_001997, ALD4.
4-Aminobutyraldehyde <=> 4-Aminobutanoate. 4-Aminobutyraldehyde + NAD+ + H2O <=> 4-Aminobutanoate + NADH + H+ (R02549, EC 1.2.1.3). Catalysed by aldehyde dehydrogenase (NAD+): FOA43_000389, FOA43_001185, FOA43_001480, FOA43_001655, FOA43_001997, ALD4.
N-Methylputrescine <=> 1-Methylpyrrolinium. N-Methylputrescine + Oxygen + H+ <=> 1-Methylpyrrolinium + Hydrogen peroxide + Ammonia (R04027, EC 1.4.3.21). Catalysed by primary-amine oxidase: FOA43_003998.
Spermidine <=> Spermine. S-Adenosylmethioninamine + Spermidine <=> 5'-Methylthioadenosine + Spermine (R02869, EC 2.5.1.22). Catalysed by spermine synthase: FOA43_002197.
Spermidine <=> Putrescine. Spermidine + Oxygen + H2O <=> Putrescine + 3-Aminopropanal + Hydrogen peroxide (R09077, EC 1.5.3.17). Catalysed by polyamine oxidase: FOA43_000015, FOA43_002928.
5-Hydroxy-L-tryptophan <=> 5-Hydroxy-N-formylkynurenine. 5-Hydroxy-L-tryptophan + Oxygen <=> 5-Hydroxy-N-formylkynurenine (R02702, EC 1.13.11.52). Catalysed by indoleamine 2,3-dioxygenase: FOA43_000797.
5-Hydroxy-N-formylkynurenine <=> 5-Hydroxykynurenine. 5-Hydroxy-N-formylkynurenine + H2O <=> 5-Hydroxykynurenine + Formate (R04911, EC 3.5.1.9). Catalysed by kynurenine formamidase: FOA43_003411.
L-Adrenaline <=> L-Metanephrine. S-Adenosyl-L-methionine + L-Adrenaline <=> S-Adenosyl-L-homocysteine + L-Metanephrine (R02920, EC 2.1.1.6). Catalysed by catechol O-methyltransferase: FOA43_002066.
3,4-Dihydroxymandelaldehyde <=> 3,4-Dihydroxyphenylethyleneglycol. 3,4-Dihydroxyphenylethyleneglycol + NAD+ <=> 3,4-Dihydroxymandelaldehyde + NADH + H+ (R04880, EC 1.1.1.1). Catalysed by S-(hydroxymethyl)glutathione dehydrogenase / alcohol dehydrogenase: FLD1; alcohol dehydrogenase, propanol-preferring: ADH1_1, ADH1_2, ADH4_1, ADH4_2.
3,4-Dihydroxyphenylethyleneglycol <=> 3-Methoxy-4-hydroxyphenylethyleneglycol. S-Adenosyl-L-methionine + 3,4-Dihydroxyphenylethyleneglycol <=> S-Adenosyl-L-homocysteine + 3-Methoxy-4-hydroxyphenylethyleneglycol (R04881, EC 2.1.1.6). Catalysed by catechol O-methyltransferase: FOA43_002066.
3,4-Dihydroxymandelate <=> 3-Methoxy-4-hydroxymandelate. S-Adenosyl-L-methionine + 3,4-Dihydroxymandelate <=> S-Adenosyl-L-homocysteine + 3-Methoxy-4-hydroxymandelate (R04887, EC 2.1.1.6). Catalysed by catechol O-methyltransferase: FOA43_002066.
L-Noradrenaline <=> L-Normetanephrine. S-Adenosyl-L-methionine + L-Noradrenaline <=> S-Adenosyl-L-homocysteine + L-Normetanephrine (R02534, EC 2.1.1.6). Catalysed by catechol O-methyltransferase: FOA43_002066.
L-Glutamate 5-semialdehyde <=> L-Glutamate. L-Glutamate 5-semialdehyde + NAD+ + H2O <=> L-Glutamate + NADH + H+ (R00245, EC 1.2.1.88). Catalysed by 1-pyrroline-5-carboxylate dehydrogenase: FOA43_000153.
3'-Phosphoadenylyl sulfate <=> Adenylyl sulfate. 3'-Phosphoadenylyl sulfate + H2O <=> Adenylyl sulfate + Orthophosphate (R00508, EC 3.1.3.7). Catalysed by 3'(2'), 5'-bisphosphate nucleotidase: FOA43_003303.
Lactose <=> alpha-D-Glucose + D-Galactose. Lactose + H2O <=> alpha-D-Glucose + D-Galactose (R01678, EC 3.2.1.23). Catalysed by beta-galactosidase: LAC4_1 (FOA43_000003), LAC4_2 (FOA43_001963), LAC4_3 (FOA43_003232).
UDP-alpha-D-galactose <=> alpha-D-Galactosyl-(1->3)-1D-myo-inositol. UDP-alpha-D-galactose + myo-Inositol <=> UDP + alpha-D-Galactosyl-(1->3)-1D-myo-inositol (R01192, EC 2.4.1.123). Catalysed by inositol 3-alpha-galactosyltransferase: FOA43_001757.
1-Alkyl-2-acylglycerol <=> 1-Alkyl-2-acylglycerophosphoethanolamine. CDP-ethanolamine + 1-Alkyl-2-acylglycerol <=> CMP + 1-Alkyl-2-acylglycerophosphoethanolamine (R06364, EC 2.7.8.1). Catalysed by ethanolaminephosphotransferase: FOA43_004123.
sn-Glycerol 3-phosphate <=> Glycerone phosphate. sn-Glycerol 3-phosphate + NAD+ <=> Glycerone phosphate + NADH + H+ (R00842, EC 1.1.1.8). Catalysed by glycerol-3-phosphate dehydrogenase (NAD+): FOA43_004244.
sn-Glycerol 3-phosphate <=> Glycerol. ATP + Glycerol <=> ADP + sn-Glycerol 3-phosphate (R00847, EC 2.7.1.30). Catalysed by glycerol kinase: FOA43_004688.
sn-Glycerol 3-phosphate <=> Glycerone phosphate. sn-Glycerol 3-phosphate + FAD <=> Glycerone phosphate + FADH2 (R00848, EC 1.1.5.3). Catalysed by glycerol-3-phosphate dehydrogenase: FOA43_001677.
1-Acyl-sn-glycerol 3-phosphate <=> Acylglycerone phosphate. 1-Acyl-sn-glycerol 3-phosphate + NADP+ <=> Acylglycerone phosphate + NADPH + H+ (R02756, EC 1.1.1.101). Catalysed by 1-acylglycerone phosphate reductase: FOA43_001142.
O-Alkylglycerone phosphate <=> 1-Alkyl-sn-glycero-3-phosphate. 1-Alkyl-sn-glycero-3-phosphate + NADP+ <=> O-Alkylglycerone phosphate + NADPH + H+ (R04360, EC 1.1.1.101). Catalysed by 1-acylglycerone phosphate reductase: FOA43_001142.
2-Acetyl-1-alkyl-sn-glycero-3-phosphocholine <=> 1-Organyl-2-lyso-sn-glycero-3-phosphocholine. Acetyl-CoA + 1-Organyl-2-lyso-sn-glycero-3-phosphocholine <=> CoA + 2-Acetyl-1-alkyl-sn-glycero-3-phosphocholine (R03437, EC 2.3.1.67). Catalysed by lysophospholipid acyltransferase: FOA43_003191.
1-Organyl-2-lyso-sn-glycero-3-phosphocholine <=> 1-Radyl-2-acyl-sn-glycero-3-phosphocholine. 1-Radyl-2-acyl-sn-glycero-3-phosphocholine + H2O <=> 1-Organyl-2-lyso-sn-glycero-3-phosphocholine + Carboxylate (R07387, EC 3.1.1.4). Catalysed by TAG lipase / steryl ester hydrolase / phospholipase A2 / LPA acyltransferase: FOA43_003779.
2-Acetyl-1-alkyl-sn-glycero-3-phosphocholine <=> 1-Organyl-2-lyso-sn-glycero-3-phosphocholine. 2-Acetyl-1-alkyl-sn-glycero-3-phosphocholine + H2O <=> 1-Organyl-2-lyso-sn-glycero-3-phosphocholine + Acetate (R04452, EC 3.1.1.47). Catalysed by platelet-activating factor acetylhydrolase IB subunit alpha: FOA43_001421.
1,2-Diacyl-sn-glycerol <=> Triacylglycerol. Phospholipid + 1,2-Diacyl-sn-glycerol <=> Lysophospholipid + Triacylglycerol (R05333, EC 2.3.1.158). Catalysed by phospholipid:diacylglycerol acyltransferase: FOA43_000117.
1,2-Diacyl-sn-glycerol <=> Phosphatidate. CTP + 1,2-Diacyl-sn-glycerol <=> CDP + Phosphatidate (R09944, EC 2.7.1.174). Catalysed by diacylglycerol kinase (CTP): FOA43_004690.
N-Acetyl-D-glucosamine 6-phosphate <=> D-Glucosamine 6-phosphate. N-Acetyl-D-glucosamine 6-phosphate + H2O <=> D-Glucosamine 6-phosphate + Acetate (R02059, EC 3.5.1.25). Catalysed by N-acetylglucosamine-6-phosphate deacetylase: FOA43_001982.
cis-4-Hydroxy-D-proline <=> 1-Pyrroline-4-hydroxy-2-carboxylate. cis-4-Hydroxy-D-proline + Oxygen <=> 1-Pyrroline-4-hydroxy-2-carboxylate + Hydrogen peroxide (R04221, EC 1.4.3.3). Catalysed by D-amino-acid oxidase: FOA43_002525, FOA43_002526, FOA43_004751.
3-(Methylthio)propanoate <=> 1,2-Dihydroxy-5-(methylthio)pent-1-en-3-one. 1,2-Dihydroxy-5-(methylthio)pent-1-en-3-one + Oxygen <=> 3-(Methylthio)propanoate + Formate + CO (R07363, EC 1.13.11.53). Catalysed by 1,2-dihydroxy-3-keto-5-methylthiopentene dioxygenase: FOA43_000271.
Phytic acid <=> 1-Diphosinositol pentakisphosphate. ATP + Phytic acid <=> ADP + 1-Diphosinositol pentakisphosphate (R05799, EC 2.7.4.24). Catalysed by inositol-hexakisphosphate/diphosphoinositol-pentakisphosphate 1-kinase: VIP1 (FOA43_003499).
1-Diphosinositol pentakisphosphate <=> 1D-myo-Inositol 1,5-bis(diphosphate) 2,3,4,6-tetrakisphosphate. ATP + 1-Diphosinositol pentakisphosphate <=> ADP + 1D-myo-Inositol 1,5-bis(diphosphate) 2,3,4,6-tetrakisphosphate (R10548, EC 2.7.4.21). Catalysed by inositol-hexakisphosphate 5-kinase: FOA43_002319.
Phytic acid <=> 5-PP-InsP5. ATP + Phytic acid <=> ADP + 5-PP-InsP5 (R09087, EC 2.7.4.21). Catalysed by inositol-hexakisphosphate 5-kinase: FOA43_002319.
5-PP-InsP5 <=> 1D-myo-Inositol 1,5-bis(diphosphate) 2,3,4,6-tetrakisphosphate. ATP + 5-PP-InsP5 <=> ADP + 1D-myo-Inositol 1,5-bis(diphosphate) 2,3,4,6-tetrakisphosphate (R08964, EC 2.7.4.24). Catalysed by inositol-hexakisphosphate/diphosphoinositol-pentakisphosphate 1-kinase: VIP1.
1-Acylglycerol <=> 1,2-Diacyl-sn-glycerol. Acyl-CoA + 1-Acylglycerol <=> CoA + 1,2-Diacyl-sn-glycerol (R03755, EC 2.3.1.22). Catalysed by 2-acylglycerol O-acyltransferase 2: FOA43_001463, FOA43_001464.
1-Acylglycerol <=> 1,2-Diacyl-sn-glycerol. 2,3-Dehydroacyl-CoA + 1-Acylglycerol <=> CoA + 1,2-Diacyl-sn-glycerol (R03756, EC 2.3.1.22). Catalysed by 2-acylglycerol O-acyltransferase 2: FOA43_001463, FOA43_001464.
Phosphatidylethanolamine <=> Phosphatidate. Phosphatidylethanolamine + H2O <=> Ethanolamine + Phosphatidate (R02051, EC 3.1.4.4). Catalysed by phospholipase D1/2: FOA43_000727.
CDP-diacylglycerol <=> Phosphatidylglycerophosphate. CDP-diacylglycerol + sn-Glycerol 3-phosphate <=> CMP + Phosphatidylglycerophosphate (R01801, EC 2.7.8.5). Catalysed by CDP-diacylglycerol---glycerol-3-phosphate 3-phosphatidyltransferase: FOA43_002018.
Phosphatidylglycerophosphate <=> Phosphatidylglycerol. Phosphatidylglycerophosphate + H2O <=> Phosphatidylglycerol + Orthophosphate (R02029, EC 3.1.3.27). Catalysed by phosphatidylglycerophosphatase: GEP4 (FOA43_001827).
CDP-diacylglycerol + Phosphatidylglycerol <=> Cardiolipin. Phosphatidylglycerol + CDP-diacylglycerol <=> Cardiolipin + CMP (R02030, EC 2.7.8.41). Catalysed by cardiolipin synthase (CMP-forming): FOA43_002896.
D-Glucose 6-phosphate <=> D-Glucose. ATP + D-Glucose <=> ADP + D-Glucose 6-phosphate (R00299, EC 2.7.1.1). Catalysed by hexokinase: FOA43_001978, FOA43_003183, FOA43_003595.
D-Glucose 6-phosphate <=> D-Fructose 6-phosphate (R00771, EC 5.3.1.9). Catalysed by glucose-6-phosphate isomerase: PGI1.
D-Glucose 6-phosphate <=> 1D-myo-Inositol 3-phosphate (R07324, EC 5.5.1.4). Catalysed by myo-inositol-1-phosphate synthase: INO1 (FOA43_003707).
D-Ornithine <=> 5-Amino-2-oxopentanoic acid. D-Ornithine + H2O + Oxygen <=> 5-Amino-2-oxopentanoic acid + Ammonia + Hydrogen peroxide (R02457, EC 1.4.3.3). Catalysed by D-amino-acid oxidase: FOA43_002525, FOA43_002526, FOA43_004751.
D-Ornithine <=> D-Arginine. D-Arginine + H2O <=> D-Ornithine + Urea (R02458, EC 3.5.3.10). Catalysed by guanidinobutyrase / D-arginase: FOA43_001135, GBU1 (FOA43_002255).
Lactosylceramide <=> Glucosylceramide. Lactosylceramide + H2O <=> Glucosylceramide + D-Galactose (R03355, EC 3.2.1.23). Catalysed by beta-galactosidase: LAC4_1, LAC4_2, LAC4_3.
Glutathione <=> R-S-Glutathione. RX + Glutathione <=> Halide + R-S-Glutathione (R03522, EC 2.5.1.18). Catalysed by glutathione S-transferase: FOA43_001975, FOA43_004417.
Glutathione disulfide <=> Glutathione. 2 Glutathione + NADP+ <=> Glutathione disulfide + NADPH + H+ (R00115, EC 1.8.1.7). Catalysed by glutathione reductase (NADPH): GLR1 (FOA43_002676).
Glutathione <=> 5-Oxoproline + Cys-Gly. Glutathione <=> Cys-Gly + 5-Oxoproline (R11861, EC 4.3.2.7). Catalysed by glutathione-specific gamma-glutamylcyclotransferase: FOA43_003473.

Name of this pathway: Metabolic pathways - Brettanomyces nanus
KEGG pathway bnn01100
